1263000.0 (lanl/friendlyNets): Citrate cycle (TCA cycle)
Organism: Firmicutes bacterium CAG:110
7 reactions and 7 genes.
The model file names no subsystems; reactions are grouped by the subsystem or pathway that their identifiers have in BiGG, VMH, KEGG or MetaCyc, so a group may be only a fragment of its pathway.

reaction | equation | compartment | EC | gene rule | PMID
rxn00250_c0: Pyruvate:carbon-dioxide ligase (ADP-forming) | ATP + Pyruvate + H2CO3 => ADP + Phosphate + Oxaloacetate + H+ | cytosol | 6.4.1.1 | CCX93155.1 | -
rxn00248_c0: (S)-malate:NAD+ oxidoreductase | L-Malate + NAD <=> NADH + Oxaloacetate + H+ | cytosol | 1.1.1.299, 1.1.1.37 | CCX93550.1 | -
rxn00256_c0: acetyl-CoA:oxaloacetate C-acetyltransferase (thioester-hydrolysing) | H2O + Acetyl-CoA + Oxaloacetate => CoA + H+ + Citrate | cytosol | 2.3.3.1, 2.3.3.16, 2.3.3.3 | CCX93449.1 or CCX93536.1 | -
rxn00974_c0: citrate hydro-lyase (cis-aconitate-forming) | Citrate <=> H2O + cis-Aconitate | cytosol | 4.2.1.3, 4.2.1.4 | CCX93447.1 | -
rxn01388_c0: isocitrate hydro-lyase (cis-aconitate-forming) | Isocitrate <=> cis-Aconitate + H2O | cytosol | 4.2.1.3 | CCX93447.1 | -
rxn00799_c0: (S)-malate hydro-lyase (fumarate-forming) | L-Malate <=> H2O + Fumarate | cytosol | 4.2.1.2 | CCX89774.1 or CCX89773.1 | -
rxn00285_c0: Succinate:CoA ligase (ADP-forming) | ATP + CoA + Succinate => ADP + Phosphate + Succinyl-CoA | cytosol | 6.2.1.5 | - | -